One subsystem of KBase model GCF_000968195.1, a genome-scale metabolic model of Xenorhabdus doucetiae: 9 reactions and 6 genes.
The model file names no subsystems; reactions are grouped by the subsystem or pathway that their identifiers have in BiGG, VMH, KEGG or MetaCyc, so a group may be only a fragment of its pathway.

1. rxn03012, EC 3.5.99.-
   L-2-Amino-6-oxopimelate → H2O + H+ + tetrahydrodipicolinate  (cytosol)

2. Succinyl-CoA:2,3,4,5-tetrahydropyridine-2,6-dicarboxylate N-succinyltransferase, EC 2.3.1.117
   H2O + Succinyl-CoA + tetrahydrodipicolinate ⇌ CoA + N-Succinyl-L-2-amino-6-oxopimelate  (cytosol)
   Genes: XDD1_RS15285

3. N-Succinyl-L-2,6-diaminoheptanedioate:2-oxoglutarate amino-transferase, EC 2.6.1.17
   2-Oxoglutarate + N-Succinyl-L-2,6-diaminopimelate ⇌ L-Glutamate + N-Succinyl-L-2-amino-6-oxopimelate  (cytosol)
   Genes: XDD1_RS16975

4. N-Succinyl-LL-2,6-diaminoheptanedioate amidohydrolase, EC 3.5.1.18
   H2O + N-Succinyl-L-2,6-diaminopimelate ⇌ Succinate + LL-2,6-Diaminopimelate  (cytosol)
   Genes: XDD1_RS11105

5. LL-2,6-Diaminoheptanedioate 2-epimerase, EC 5.1.1.7
   LL-2,6-Diaminopimelate ⇌ meso-2,6-Diaminopimelate  (cytosol)
   Genes: XDD1_RS01775

6. UDP-N-acetylmuramoyl-L-alanyl-D-glutamate:(L)-meso-2,6-diaminoheptanedioate gamma-ligase (ADP-forming), EC 6.3.2.13
   ATP + meso-2,6-Diaminopimelate + UDP-N-acetylmuramoyl-L-alanyl-D-glutamate → ADP + Phosphate + H+ + UDP-N-acetylmuramoyl-L-alanyl-D-gamma-glutamyl-meso-2-6-diaminopimelate  (cytosol)
   Genes: XDD1_RS13975

7. UDP-N-acetylmuramoyl-L-alanyl-D-glutamyl-meso-2,6-diaminoheptanedioate:D-alanyl-D-alanine ligase(ADP-forming), EC 6.3.2.10, 6.3.2.15
   ATP + Ala-Ala + UDP-N-acetylmuramoyl-L-alanyl-D-gamma-glutamyl-meso-2-6-diaminopimelate → ADP + Phosphate + H+ + UDP-N-acetylmuramoyl-L-alanyl-D-glutamyl-6-carboxy-L-lysyl-D-alanyl- D-alanine  (cytosol)

8. meso-2,6-diaminoheptanedioate carboxy-lyase (L-lysine-forming), EC 4.1.1.20
   H+ + meso-2,6-Diaminopimelate → CO2 + L-Lysine  (cytosol)
   Genes: XDD1_RS05400

9. 2,3,4,5-Tetrahydrodipicolinate:NADP+ oxidoreductase, EC 1.3.1.26
   NADPH + H+ + Dihydrodipicolinate → NADP + tetrahydrodipicolinate  (cytosol)

Subsystem: Lysine biosynthesis